A KEGG organism pathway
Organism: Malus sylvestris (European crab apple) (Eukaryotes > Plants > Eudicots > Rose family) (part 3 of 5)
Projected from a reference pathway through KEGG orthologs, so not all of it need apply to this organism.

## Further reactions
- Lariciresinol <=> Secoisolariciresinol. Secoisolariciresinol + NADP+ <=> Lariciresinol + NADPH + H+ (R10226, EC 1.23.1.2). Catalysed by pinoresinol/lariciresinol reductase: LOC126596308, LOC126596309.
- 4-Hydroxybenzoate + all-trans-Polyprenyl diphosphate <=> 4-Hydroxy-3-polyprenylbenzoate. all-trans-Polyprenyl diphosphate + 4-Hydroxybenzoate <=> 4-Hydroxy-3-polyprenylbenzoate + Diphosphate (R05000, EC 2.5.1.39). Catalysed by 4-hydroxybenzoate polyprenyltransferase: 126588831, 126588832, 126588833, 126603735.
- 2-Methoxy-6-all-trans-polyprenyl-1,4-benzoquinol <=> 5-Methoxy-2-methyl-3-(all-trans-polyprenyl)benzene-1,4-diol. S-Adenosyl-L-methionine + 2-Methoxy-6-all-trans-polyprenyl-1,4-benzoquinol <=> S-Adenosyl-L-homocysteine + 5-Methoxy-2-methyl-3-(all-trans-polyprenyl)benzene-1,4-diol (R09737, EC 2.1.1.201). Catalysed by 2-methoxy-6-polyprenyl-1,4-benzoquinol methylase: 126597002, 126616395.
- 3,4-Dihydroxy-L-phenylalanine <=> 4,5-seco-Dopa. 3,4-Dihydroxy-L-phenylalanine + Oxygen <=> 4,5-seco-Dopa (R08836, EC 1.13.11.-). Catalysed by 4,5-DOPA dioxygenase extradiol: LOC126602417 (126602417), LOC126622009 (126622009).
- (22S)-22-Hydroxycampest-4-en-3-one <=> 22alpha-Hydroxy-5alpha-campestan-3-one. (22S)-22-Hydroxycampest-4-en-3-one + NADPH + H+ <=> 22alpha-Hydroxy-5alpha-campestan-3-one + NADP+ (R07447, EC 1.3.1.22). Catalysed by steroid 5-alpha-reductase: DET2 (126618812).
- 22alpha-Hydroxy-5alpha-campestan-3-one <=> 3-Dehydro-6-deoxoteasterone. 22alpha-Hydroxy-5alpha-campestan-3-one + [Reduced NADPH---hemoprotein reductase] + Oxygen <=> 3-Dehydro-6-deoxoteasterone + [Oxidized NADPH---hemoprotein reductase] + H2O (R07791, EC 1.14.14.147). Catalysed by 3-epi-6-deoxocathasterone 23-monooxygenase: CYP90D1 (126634453).
- 6-Deoxotyphasterol <=> 6-Deoxocastasterone. 6-Deoxotyphasterol + NADPH + H+ + Oxygen <=> 6-Deoxocastasterone + NADP+ + H2O (R07474, EC 1.14.-.-). Catalysed by typhasterol/6-deoxotyphasterol 2alpha-hydroxylase: 126609791.
- Uroporphyrinogen III <=> Precorrin 2. 2 S-Adenosyl-L-methionine + Uroporphyrinogen III <=> 2 S-Adenosyl-L-homocysteine + Precorrin 2 (R03194, EC 2.1.1.107). Catalysed by uroporphyrin-III C-methyltransferase: UPM1 (126628521).
- Indoleglycerol phosphate <=> Indole. Indoleglycerol phosphate <=> Indole + D-Glyceraldehyde 3-phosphate (R02340, EC 4.2.1.20). Catalysed by tryptophan synthase alpha chain: 126585885, 126624650; tryptophan synthase beta chain: TSBTYPE2 (126612371).
- N-(5-Phospho-D-ribosyl)anthranilate <=> 1-(2-Carboxyphenylamino)-1-deoxy-D-ribulose 5-phosphate (R03509, EC 5.3.1.24). Catalysed by phosphoribosylanthranilate isomerase: 126627636.
- Indoleglycerol phosphate <=> L-Tryptophan. L-Serine + Indoleglycerol phosphate <=> L-Tryptophan + D-Glyceraldehyde 3-phosphate + H2O (R02722, EC 4.2.1.20). Catalysed by tryptophan synthase alpha chain: 126585885, 126624650; tryptophan synthase beta chain: TSBTYPE2.
- Canthaxanthin <=> Phoenicoxanthin. Canthaxanthin + 2 Reduced ferredoxin + H+ + Oxygen <=> Phoenicoxanthin + 2 Oxidized ferredoxin + H2O (R07568, EC 1.14.15.24). Catalysed by beta-carotene 3-hydroxylase: LOC126616548, 126626478, LOC126629879.
- Phoenicoxanthin <=> Astaxanthin. Phoenicoxanthin + 2 Reduced ferredoxin + H+ + Oxygen <=> Astaxanthin + 2 Oxidized ferredoxin + H2O (R07572, EC 1.14.15.24). Catalysed by beta-carotene 3-hydroxylase: LOC126616548, 126626478, LOC126629879.
- Phenylpyruvate <=> L-Phenylalanine. L-Phenylalanine + 2-Oxoglutarate <=> Phenylpyruvate + L-Glutamate (R00694, EC 2.6.1.1, 2.6.1.5, 2.6.1.9). Catalysed by aspartate aminotransferase, chloroplastic: 126631857; tyrosine aminotransferase: 126588827, 126610961, 126610962, 126614344; histidinol-phosphate aminotransferase: LOC126592801; aspartate aminotransferase, cytoplasmic: 126601379, 126631920, 126633405; aspartate aminotransferase, mitochondrial: ASP1 (126610250); bifunctional aspartate aminotransferase and glutamate/aspartate-prephenate aminotransferase: 126602376.
- Dihydrokaempferol <=> cis-3,4-Leucopelargonidin. cis-3,4-Leucopelargonidin + NADP+ <=> Dihydrokaempferol + NADPH + H+ (R03123, EC 1.1.1.219). Catalysed by bifunctional dihydroflavonol 4-reductase/flavanone 4-reductase: LOC126604732 (126604732), LOC126631239 (126631239).
- L-Glutamate + L-Cysteine => gamma-L-Glutamyl-L-cysteine. ATP + L-Glutamate + L-Cysteine <=> ADP + Orthophosphate + gamma-L-Glutamyl-L-cysteine (R00894, EC 6.3.2.2). Catalysed by glutamate---cysteine ligase: LOC126599865 (126599865), LOC126626487 (126626487), LOC126630677 (126630677).
- beta-Sitosterol <=> Stigmasterol. beta-Sitosterol + NADPH + H+ + Oxygen <=> Stigmasterol + NADP+ + 2 H2O (R07489, EC 1.14.19.41). Catalysed by sterol 22-desaturase: LOC126621236 (126621236).
- 24-Methylenecholesterol <=> 24-epi-Campesterol. 24-Methylenecholesterol + NADPH + H+ <=> 24-epi-Campesterol + NADP+ (R11096, EC 1.3.1.-). Catalysed by Delta24-sterol reductase: 126595761, 126607710.
- 24-epi-Campesterol <=> Brassicasterol. 24-epi-Campesterol + NADPH + H+ + Oxygen <=> Brassicasterol + NADP+ + 2 H2O (R11097, EC 1.14.19.41). Catalysed by sterol 22-desaturase: LOC126621236.
- Campest-4-en-3-one <=> 5alpha-Campestan-3-one. Campest-4-en-3-one + NADPH + H+ <=> 5alpha-Campestan-3-one + NADP+ (R07429, EC 1.3.1.22). Catalysed by steroid 5-alpha-reductase: DET2.
- 6-Deoxocathasterone <=> 6-Deoxoteasterone. 6-Deoxocathasterone + Oxygen <=> 6-Deoxoteasterone + H2O (R07448, EC 1.14.-.-). Catalysed by 3-epi-6-deoxocathasterone 23-monooxygenase: CYP90D1.
- Cathasterone <=> Teasterone. Cathasterone + Oxygen + Reduced acceptor <=> Teasterone + H2O + Acceptor (R07431, EC 1.14.-.-). Catalysed by 3-epi-6-deoxocathasterone 23-monooxygenase: CYP90D1.
- Typhasterol <=> Castasterone. Typhasterol + NADPH + H+ + Oxygen <=> Castasterone + NADP+ + H2O (R07470, EC 1.14.-.-). Catalysed by typhasterol/6-deoxotyphasterol 2alpha-hydroxylase: 126609791.
- trans,trans-Farnesyl diphosphate <=> ditrans,polycis-Polyprenyl diphosphate. trans,trans-Farnesyl diphosphate + n Isopentenyl diphosphate <=> ditrans,polycis-Polyprenyl diphosphate + n Diphosphate (R05556, EC 2.5.1.87). Catalysed by ditrans,polycis-polyprenyl diphosphate synthase: 126581999, LEW1 (126587545), 126603550, 126615339, 126615340, 126615341, 126620977.
- trans,trans-Farnesyl diphosphate <=> alpha-Farnesene. trans,trans-Farnesyl diphosphate <=> alpha-Farnesene + Diphosphate (R08696, EC 4.2.3.46). Catalysed by alpha-farnesene synthase: 126586068.
- trans,trans-Farnesyl diphosphate <=> S-Farnesyl protein. trans,trans-Farnesyl diphosphate + Protein-cysteine <=> S-Farnesyl protein + Diphosphate (R09844, EC 2.5.1.58). Catalysed by protein farnesyltransferase subunit beta: 126583550, 126610578; protein farnesyltransferase/geranylgeranyltransferase type-1 subunit alpha: FTA (126619293).
- S-Farnesyl protein <=> Protein C-terminal S-farnesyl-L-cysteine. S-Farnesyl protein + H2O <=> Protein C-terminal S-farnesyl-L-cysteine + Peptide (R09845, EC 3.4.24.84). Catalysed by STE24 endopeptidase: ATSTE24 (126618613); intramembrane prenyl-peptidase: 126593231, 126599691.
- Protein C-terminal S-farnesyl-L-cysteine <=> Protein C-terminal S-farnesyl-L-cysteine methyl ester. S-Adenosyl-L-methionine + Protein C-terminal S-farnesyl-L-cysteine <=> S-Adenosyl-L-homocysteine + Protein C-terminal S-farnesyl-L-cysteine methyl ester (R04496, EC 2.1.1.100). Catalysed by protein-S-isoprenylcysteine O-methyltransferase: 126597500, 126607109.
- Farnesylcysteine <=> 2-trans,6-trans-Farnesal. Farnesylcysteine + Oxygen + H2O <=> 2-trans,6-trans-Farnesal + L-Cysteine + Hydrogen peroxide (R09562, EC 1.8.3.5, 1.8.3.6). Catalysed by prenylcysteine oxidase / farnesylcysteine lyase: FCLY (126601919).
- Protein C-terminal S-farnesyl-L-cysteine <=> Protein C-terminal S-farnesyl-L-cysteine methyl ester. Protein C-terminal S-farnesyl-L-cysteine + Methanol <=> Protein C-terminal S-farnesyl-L-cysteine methyl ester + H2O (R09846, EC 3.1.1.-). Catalysed by prenylcysteine alpha-carboxyl methylesterase: LOC126583018 (126583018), LOC126594881 (126594881), ICME-LIKE1 (126607495), LOC126611318 (126611318).
- Lanosterol <=> 4,4-Dimethyl-5alpha-cholesta-8,14,24-trien-3beta-ol. Lanosterol + 6 Reduced ferredoxin + 6 H+ + 3 Oxygen <=> 4,4-Dimethyl-5alpha-cholesta-8,14,24-trien-3beta-ol + Formate + 6 Oxidized ferredoxin + 4 H2O (R12323, EC 1.14.15.36). Catalysed by sterol 14alpha-demethylase: 126596405, 126607434.
- Zymosterol <=> 5alpha-Cholest-8-en-3beta-ol. Zymosterol + NADPH + H+ <=> 5alpha-Cholest-8-en-3beta-ol + NADP+ (R07498, EC 1.3.1.72). Catalysed by Delta24-sterol reductase: 126595761, 126607710.
- Acetyl-CoA + Oxaloacetate <=> Citrate. ATP + Citrate + CoA <=> ADP + Orthophosphate + Acetyl-CoA + Oxaloacetate (R00352, EC 2.3.3.8). Catalysed by ATP citrate (pro-S)-lyase: 126595116, 126595840, 126596746, 126607309, 126607961, 126608628.
- Acetyl-CoA <=> Malonyl-CoA. ATP + Acetyl-CoA + HCO3- <=> ADP + Orthophosphate + Malonyl-CoA (R00742, EC 6.4.1.2). Catalysed by acetyl-CoA carboxylase, biotin carboxylase subunit: 126595826, 126602596, 126608252, 126620794; acetyl-CoA carboxylase carboxyl transferase subunit alpha: 126592894, 126618810; acetyl-CoA carboxylase carboxyl transferase subunit beta: accD (71712437); acetyl-CoA carboxylase biotin carboxyl carrier protein: 126582214, 126610446; acetyl-CoA carboxylase / biotin carboxylase 1: 126602453, 126631770.
- Acetaldehyde <=> Acetate. Acetaldehyde + NAD+ + H2O <=> Acetate + NADH + H+ (R00710, EC 1.2.1.3). Catalysed by aldehyde dehydrogenase (NAD+): 126585977, 126595990, 126600749, 126602230, 126602231, 126603976, 126604064, 126626217, 126632808; aldehyde dehydrogenase family 7 member A1: 126604407, 126607185.
- Acetate <=> Acetyl-CoA. ATP + Acetate + CoA <=> AMP + Diphosphate + Acetyl-CoA (R00235, EC 6.2.1.1). Catalysed by acetyl-CoA synthetase: LOC126582802 (126582802), ACS (126610991); acetate/butyrate---CoA ligase: LOC126596975 (126596975), LOC126607809 (126607809).
- cis-beta-D-Glucosyl-2-hydroxycinnamate <=> cis-2-Hydroxycinnamate. cis-beta-D-Glucosyl-2-hydroxycinnamate + H2O <=> cis-2-Hydroxycinnamate + D-Glucose (R04998, EC 3.2.1.21). Catalysed by beta-glucosidase: LOC126583184 (126583184), LOC126583189 (126583189), LOC126588793 (126588793), LOC126588794 (126588794), LOC126588795 (126588795), LOC126588796 (126588796), LOC126588797 (126588797), LOC126588927 (126588927), LOC126595006 (126595006), LOC126595007 (126595007), LOC126598722 (126598722), LOC126601106 (126601106), LOC126605631 (126605631), LOC126605979 (126605979), LOC126606403 (126606403), LOC126614583 (126614583), BGLU41 (126616059), LOC126616547 (126616547), LOC126617424 (126617424), BGLU42 (126619169), LOC126620605 (126620605), LOC126620888 (126620888), 126622909, LOC126627367 (126627367); beta-glucosidase: 126582160, 126587216, 126589070, 126590797, 126590799, 126590800, 126600068, 126615080; beta-glucosidase: 126587993, 126589798, 126624806, 126625817.
- trans-Cinnamate <=> Cinnamoyl-CoA. ATP + trans-Cinnamate + CoA <=> AMP + Diphosphate + Cinnamoyl-CoA (R02255, EC 6.2.1.12). Catalysed by 4-coumarate--CoA ligase: 126589549, 126596367, 126596716, ACOS5, 126599487, 126599488, 126600049, 126609031, 126611212, 126616581, 126625355, 126625942, 126628593.
- Cinnamoyl-CoA <=> p-Coumaroyl-CoA. Cinnamoyl-CoA + [Reduced NADPH---hemoprotein reductase] + Oxygen <=> p-Coumaroyl-CoA + [Oxidized NADPH---hemoprotein reductase] + H2O (R08815, EC 1.14.14.91). Catalysed by trans-cinnamate 4-monooxygenase: C4H, LOC126614664, LOC126614665, LOC126614666, LOC126614668.
- p-Coumaroyl-CoA <=> p-Coumaroyl quinic acid. p-Coumaroyl-CoA + Quinate <=> CoA + p-Coumaroyl quinic acid (R07432, EC 2.3.1.133). Catalysed by shikimate O-hydroxycinnamoyltransferase: 126583069, 126585268, 126585269, 126587242, 126595200, 126595499, 126596354, 126596718, 126596720, 126597764, 126606568, 126606570, 126606571, SHT, 126609976, 126609977, 126618503, GLC.
- p-Coumaroyl quinic acid <=> Chlorogenate. p-Coumaroyl quinic acid + [Reduced NADPH---hemoprotein reductase] + Oxygen <=> Chlorogenate + [Oxidized NADPH---hemoprotein reductase] + H2O (R04342, EC 1.14.14.96). Catalysed by 5-O-(4-coumaroyl)-D-quinate 3'-monooxygenase: 126599158, 126603427, 126605902, 126631773, 126631775.
- Caffeoyl-CoA <=> Chlorogenate. Caffeoyl-CoA + Quinate <=> CoA + Chlorogenate (R01945, EC 2.3.1.133). Catalysed by shikimate O-hydroxycinnamoyltransferase: 126583069, 126585268, 126585269, 126587242, 126595200, 126595499, 126596354, 126596718, 126596720, 126597764, 126606568, 126606570, 126606571, SHT, 126609976, 126609977, 126618503, GLC.
- Caffeoyl-CoA <=> Eriodictyol chalcone. Caffeoyl-CoA + 3 Malonyl-CoA <=> Eriodictyol chalcone + 4 CoA + 3 CO2 (R07988, EC 2.3.1.74). Catalysed by chalcone synthase: LOC126597529, LOC126619846, LOC126619847, LOC126619848.
- Very-long-chain acyl-CoA + Malonyl-CoA <=> Very-long-chain 3-oxoacyl-CoA. Very-long-chain acyl-CoA + Malonyl-CoA <=> Very-long-chain 3-oxoacyl-CoA + CO2 + CoA (R10825, EC 2.3.1.199). Catalysed by 3-ketoacyl-CoA synthase: 126588477, 126603035, 126605766, 126605886, 126622537, 126627701, 126629462, 126629464, 126629795, 126631754, KCS4 (126633560).
- 4-Hydroxybenzoate + all-trans-Nonaprenyl diphosphate <=> 3-Nonaprenyl-4-hydroxybenzoate. all-trans-Nonaprenyl diphosphate + 4-Hydroxybenzoate <=> Diphosphate + 3-Nonaprenyl-4-hydroxybenzoate (R07273, EC 2.5.1.39). Catalysed by 4-hydroxybenzoate polyprenyltransferase: 126588831, 126588832, 126588833, 126603735.
- (9Z,12Z,15Z)-Octadecatrienoic acid <=> 9(S)-HPOT. (9Z,12Z,15Z)-Octadecatrienoic acid + Oxygen <=> 9(S)-HPOT (R07864, EC 1.13.11.12). Catalysed by lipoxygenase: 126616134.
- 9(S)-HPOT <=> 9,10-EOT. 9(S)-HPOT <=> 9,10-EOT + H2O (R07865, EC 4.2.1.92). Catalysed by hydroperoxide dehydratase: 126587764, 126602350, 126632387.
- 9(S)-HPOT <=> 3,6-Nonadienal + 9-Oxononanoic acid. 9(S)-HPOT <=> 9-Oxononanoic acid + 3,6-Nonadienal (R07868). Catalysed by hydroperoxide lyase: 126583360.
- (9Z,12Z,15Z)-Octadecatrienoic acid <=> 2(R)-HPOT. (9Z,12Z,15Z)-Octadecatrienoic acid + Oxygen <=> 2(R)-HPOT (R12775, EC 1.13.11.92). Catalysed by fatty acid alpha-dioxygenase: 126598680.
- 13(S)-HPOT <=> 3-Hexenal + 12-Oxo-9(Z)-dodecenoic acid. 13(S)-HPOT <=> 12-Oxo-9(Z)-dodecenoic acid + 3-Hexenal (R07870). Catalysed by hydroperoxide lyase: 126583360.
- 3-Hexenal <=> 3-Hexenol. 3-Hexenal + NADH + H+ <=> 3-Hexenol + NAD+ (R10783, EC 1.1.1.1). Catalysed by alcohol dehydrogenase class-P: LOC126625850 (126625850), LOC126627178 (126627178), LOC126585244 (126585244), LOC126585245 (126585245), LOC126585246 (126585246), ADH1 (126586136), LOC126621715 (126621715), LOC126623831 (126623831), LOC126623832 (126623832), LOC126624188 (126624188), LOC126624189 (126624189).
- Mandelonitrile <=> Hydrogen cyanide. Mandelonitrile <=> Hydrogen cyanide + Benzaldehyde (R01767, EC 4.1.2.10). Catalysed by (R)-mandelonitrile lyase: 126583382, 126591179, 126591180, 126591181, 126591182, 126595139, 126606559, 126607412, 126610129, 126616874, 126616875, 126616876.
- L-Cysteine + Hydrogen cyanide <=> 3-Cyano-L-alanine. L-Cysteine + Hydrogen cyanide <=> Hydrogen sulfide + 3-Cyano-L-alanine (R03524, EC 4.4.1.9). Catalysed by L-3-cyanoalanine synthase/ cysteine synthase: LOC126629085, LOC126632106.
- 3-Cyano-L-alanine <=> L-Aspartate. 3-Cyano-L-alanine + 2 H2O <=> L-Aspartate + Ammonia (R00486, EC 3.5.5.4). Catalysed by beta-cyano-L-alanine hydratase/nitrilase: NIT4 (126614863).
- L-Aspartate <=> Oxaloacetate. L-Aspartate + 2-Oxoglutarate <=> Oxaloacetate + L-Glutamate (R00355, EC 2.6.1.1). Catalysed by aspartate aminotransferase, chloroplastic: 126631857; aspartate aminotransferase, cytoplasmic: 126601379, 126631920, 126633405; aspartate aminotransferase, mitochondrial: ASP1.
- Oxaloacetate <=> Phosphoenolpyruvate. ATP + Oxaloacetate <=> ADP + Phosphoenolpyruvate + CO2 (R00341, EC 4.1.1.49). Catalysed by phosphoenolpyruvate carboxykinase (ATP): 126626240, 126631817.
- Pyruvate <=> Phosphoenolpyruvate. ATP + Pyruvate <=> ADP + Phosphoenolpyruvate (R00200, EC 2.7.1.40). Catalysed by pyruvate kinase: LOC126584805 (126584805), LOC126586965 (126586965), LOC126589368 (126589368), LOC126593214 (126593214), LOC126596075 (126596075), PKP-ALPHA (126597380), LOC126599341 (126599341), LOC126606939 (126606939), LOC126608331 (126608331), LOC126613745 (126613745), LOC126616598 (126616598), LOC126617154 (126617154), LOC126622178 (126622178), PKP3 (126626469), LOC126628155 (126628155), LOC126628156 (126628156), LOC126629327 (126629327).
- Pyruvate <=> Acetyl-CoA. Pyruvate + CoA + NAD+ <=> Acetyl-CoA + CO2 + NADH + H+ (R00209, EC 1.2.1.104). Catalysed by pyruvate dehydrogenase E1 component subunit alpha: 126596138, 126607883, 126622755, 126629813; pyruvate dehydrogenase E1 component subunit beta: 126596848, 126608328, 126623214; dihydrolipoyl dehydrogenase: MTLPD2, LOC126596626, LOC126607044, LOC126608458; pyruvate dehydrogenase E2 component (dihydrolipoyllysine-residue acetyltransferase): 126581905, 126588050, LTA2 (126595515), 126608248, 126611304, 126619212, 126622404, 126629129.
- Phenylacetothiohydroximate <=> Benzyl-desulfoglucosinolate. UDP-glucose + Phenylacetothiohydroximate <=> UDP + Desulfoglucotropeolin (R03213, EC 2.4.1.195). Catalysed by N-hydroxythioamide S-beta-glucosyltransferase: 126608950.
- Caffeate <=> Caffeoyl-CoA. ATP + Caffeate + CoA <=> AMP + Diphosphate + Caffeoyl-CoA (R01943, EC 6.2.1.12). Catalysed by 4-coumarate--CoA ligase: 126589549, 126596367, 126596716, ACOS5, 126599487, 126599488, 126600049, 126609031, 126611212, 126616581, 126625355, 126625942, 126628593.
- Caffeate <=> Ferulate. S-Adenosyl-L-methionine + Caffeate <=> S-Adenosyl-L-homocysteine + Ferulate (R03366, EC 2.1.1.68). Catalysed by caffeic acid 3-O-methyltransferase / acetylserotonin O-methyltransferase / flavone 3'-O-methyltransferase: LOC126587406, 126587408, LOC126602260, LOC126602261, LOC126602960, LOC126617782, LOC126622479, LOC126622651, LOC126624198, LOC126625233, LOC126625250, LOC126629573, LOC126629826, LOC126630014, LOC126630015, LOC126630016, LOC126630017, LOC126630193, LOC126633822, LOC126633858.
- Ferulate <=> Feruloyl-CoA. ATP + Ferulate + CoA <=> AMP + Diphosphate + Feruloyl-CoA (R02194, EC 6.2.1.12). Catalysed by 4-coumarate--CoA ligase: 126589549, 126596367, 126596716, ACOS5, 126599487, 126599488, 126600049, 126609031, 126611212, 126616581, 126625355, 126625942, 126628593.
- 5-Hydroxyferuloyl-CoA <=> 5-Hydroxyconiferaldehyde. 5-Hydroxyferuloyl-CoA + NADPH + H+ <=> 5-Hydroxyconiferaldehyde + CoA + NADP+ (R06569, EC 1.2.1.44). Catalysed by cinnamoyl-CoA reductase: 126583119, 126611213.
- 5-Hydroxyconiferaldehyde <=> 5-Hydroxyconiferyl alcohol. 5-Hydroxyconiferaldehyde + NADPH + H+ <=> 5-Hydroxyconiferyl alcohol + NADP+ (R06570, EC 1.1.1.195). Catalysed by cinnamyl-alcohol dehydrogenase: 126584608, 126585680, 126600595, 126601235, 126602146, 126605660, 126610012, 126612471, 126612472, 126623362, 126629303, 126632221; cinnamyl-alcohol dehydrogenase: 126585155, 126587640, 126620715, 126624268, 126624292.
- 5-Hydroxyconiferyl alcohol <=> Sinapyl alcohol. 5-Hydroxyconiferyl alcohol + S-Adenosyl-L-methionine <=> Sinapyl alcohol + S-Adenosyl-L-homocysteine (R06577, EC 2.1.1.68). Catalysed by caffeic acid 3-O-methyltransferase / acetylserotonin O-methyltransferase / flavone 3'-O-methyltransferase: LOC126587406, 126587408, LOC126602260, LOC126602261, LOC126602960, LOC126617782, LOC126622479, LOC126622651, LOC126624198, LOC126625233, LOC126625250, LOC126629573, LOC126629826, LOC126630014, LOC126630015, LOC126630016, LOC126630017, LOC126630193, LOC126633822, LOC126633858.
- Sinapyl alcohol <=> Syringyl lignin (R03919, EC 1.11.1.7). Catalysed by peroxidase: LOC126582936 (126582936), LOC126583591 (126583591), LOC126583934 (126583934), PER64 (126584455), LOC126585009 (126585009), LOC126586357 (126586357), LOC126587018 (126587018), LOC126587118 (126587118), LOC126588455 (126588455), LOC126588457 (126588457), LOC126588575 (126588575), LOC126589505 (126589505), LOC126590538 (126590538), LOC126590712 (126590712), LOC126590713 (126590713), LOC126591493 (126591493), LOC126592843 (126592843), LOC126594097 (126594097), LOC126594403 (126594403), LOC126594918 (126594918), LOC126595565 (126595565), LOC126595854 (126595854), LOC126596607 (126596607), LOC126597098 (126597098), 126597203, LOC126597564 (126597564), LOC126597565 (126597565), 126598733, LOC126600112 (126600112), LOC126600173 (126600173), 126600961, LOC126601084 (126601084), LOC126601658 (126601658), LOC126602541 (126602541), LOC126604316 (126604316), LOC126604540 (126604540), LOC126604863 (126604863), LOC126604902 (126604902), LOC126605626 (126605626), LOC126607498 (126607498), LOC126607978 (126607978), LOC126607979 (126607979), LOC126608161 (126608161), 126608540, LOC126609390 (126609390), LOC126610254 (126610254), LOC126610292 (126610292), 126610630, LOC126611740 (126611740), 126611976, LOC126614643 (126614643), LOC126615449 (126615449), LOC126615609 (126615609), LOC126615610 (126615610), LOC126616029 (126616029), LOC126616030 (126616030), LOC126616201 (126616201), LOC126616202 (126616202), LOC126616203 (126616203), LOC126616204 (126616204), RHS18 (126616414), LOC126616425 (126616425), LOC126616438 (126616438), LOC126616805 (126616805), LOC126617355 (126617355), LOC126617787 (126617787), LOC126619351 (126619351), LOC126619547 (126619547), 126619636, LOC126619699 (126619699), LOC126620121 (126620121), LOC126621733 (126621733), LOC126622258 (126622258), LOC126623881 (126623881), LOC126624518 (126624518), LOC126624630 (126624630), LOC126624981 (126624981), LOC126625879 (126625879), LOC126626242 (126626242), 126626243, LOC126627899 (126627899), LOC126628249 (126628249), LOC126628256 (126628256), LOC126628291 (126628291), LOC126630373 (126630373), LOC126630434 (126630434), LOC126631635 (126631635), LOC126632561 (126632561), LOC126632831 (126632831), LOC126632996 (126632996), LOC126632997 (126632997), LOC126632998 (126632998), LOC126632999 (126632999), PRX52 (126633287), LOC126634233 (126634233), LOC126634279 (126634279), LOC146215980 (146215980); peroxiredoxin 6: PER1 (126595127).
- 5-Hydroxyferuloyl-CoA <=> Sinapoyl-CoA. 5-Hydroxyferuloyl-CoA + S-Adenosyl-L-methionine <=> Sinapoyl-CoA + S-Adenosyl-L-homocysteine (R06578, EC 2.1.1.104). Catalysed by caffeoyl-CoA O-methyltransferase: 126585520, 126597263, 126597292, 126597306, 126624175.
- Feruloyl-CoA <=> 6-Hydroxyferuloyl-CoA. Feruloyl-CoA + 2-Oxoglutarate + Oxygen <=> 6-Hydroxyferuloyl-CoA + Succinate + CO2 (R11549, EC 1.14.11.61). Catalysed by feruloyl-CoA 6-hydroxylase: 126602911.
- Scopoletin <=> Scopolin. UDP-glucose + Scopoletin <=> UDP + Scopolin (R03594, EC 2.4.1.128). Catalysed by scopoletin glucosyltransferase: 126628209.
- Scopoletin <=> Fraxetin. Scopoletin + 2-Oxoglutarate + Oxygen <=> Fraxetin + Succinate + CO2 (R12222, EC 1.14.11.60). Catalysed by scopoletin 8-hydroxylase: 126623735.
- Fraxetin <=> Sideretin. Fraxetin + [Reduced NADPH---hemoprotein reductase] + Oxygen <=> Sideretin + [Oxidized NADPH---hemoprotein reductase] + H2O (R12223, EC 1.14.14.164). Catalysed by fraxetin 5-hydroxylase: 126603185.
- Ferulate <=> 5-Hydroxyferulic acid. Ferulate + NADPH + H+ + Oxygen <=> 5-Hydroxyferulic acid + NADP+ + H2O (R07440, EC 1.14.13.-). Catalysed by ferulate-5-hydroxylase: 126584967, 126605883, 126613915.
- 5-Hydroxyferulic acid <=> Sinapate. S-Adenosyl-L-methionine + 5-Hydroxyferulic acid <=> S-Adenosyl-L-homocysteine + Sinapate (R02379, EC 2.1.1.68). Catalysed by caffeic acid 3-O-methyltransferase / acetylserotonin O-methyltransferase / flavone 3'-O-methyltransferase: LOC126587406, 126587408, LOC126602260, LOC126602261, LOC126602960, LOC126617782, LOC126622479, LOC126622651, LOC126624198, LOC126625233, LOC126625250, LOC126629573, LOC126629826, LOC126630014, LOC126630015, LOC126630016, LOC126630017, LOC126630193, LOC126633822, LOC126633858.
- Sinapate <=> Sinapoyl-CoA. ATP + Sinapate + CoA <=> AMP + Diphosphate + Sinapoyl-CoA (R02221, EC 6.2.1.12). Catalysed by 4-coumarate--CoA ligase: 126589549, 126596367, 126596716, ACOS5, 126599487, 126599488, 126600049, 126609031, 126611212, 126616581, 126625355, 126625942, 126628593.
- 5-Hydroxyferulic acid <=> 5-Hydroxyferuloyl-CoA. 5-Hydroxyferulic acid + CoA + ATP <=> 5-Hydroxyferuloyl-CoA + AMP + Diphosphate (R06583, EC 6.2.1.12). Catalysed by 4-coumarate--CoA ligase: 126589549, 126596367, 126596716, ACOS5, 126599487, 126599488, 126600049, 126609031, 126611212, 126616581, 126625355, 126625942, 126628593.
- L-Tyrosine <=> 3,4-Dihydroxy-L-phenylalanine. Oxygen + 2 L-Tyrosine <=> 2 3,4-Dihydroxy-L-phenylalanine (R00031, EC 1.10.3.1). Catalysed by polyphenol oxidase: 126586436, 126587655.
- 3,4-Dihydroxy-L-phenylalanine <=> Dopamine. 3,4-Dihydroxy-L-phenylalanine <=> Dopamine + CO2 (R02080, EC 4.1.1.28). Catalysed by aromatic-L-amino-acid/L-tryptophan decarboxylase: AAS, 126628141.
- Dopamine <=> 3,4-Dihydroxyphenylacetaldehyde. Dopamine + H2O + Oxygen <=> 3,4-Dihydroxyphenylacetaldehyde + Ammonia + Hydrogen peroxide (R04300, EC 1.4.3.21). Catalysed by primary-amine oxidase: LOC126591367 (126591367), AO1 (126596579), LOC126597606 (126597606), LOC126600732 (126600732), LOC126606287 (126606287), LOC126607835 (126607835), LOC126627122 (126627122).
- L-Tyrosine <=> 3-(4-Hydroxyphenyl)pyruvate. L-Tyrosine + 2-Oxoglutarate <=> 3-(4-Hydroxyphenyl)pyruvate + L-Glutamate (R00734, EC 2.6.1.1, 2.6.1.5, 2.6.1.9). Catalysed by aspartate aminotransferase, chloroplastic: 126631857; tyrosine aminotransferase: 126588827, 126610961, 126610962, 126614344; histidinol-phosphate aminotransferase: LOC126592801; aspartate aminotransferase, cytoplasmic: 126601379, 126631920, 126633405; aspartate aminotransferase, mitochondrial: ASP1; bifunctional aspartate aminotransferase and glutamate/aspartate-prephenate aminotransferase: 126602376.
- L-Tyrosine <=> Tyramine. L-Tyrosine <=> Tyramine + CO2 (R00736, EC 4.1.1.28). Catalysed by aromatic-L-amino-acid/L-tryptophan decarboxylase: AAS, 126628141.
- Caffeic aldehyde <=> Caffeoyl-CoA. Caffeic aldehyde + CoA + NADP+ <=> Caffeoyl-CoA + NADPH + H+ (R01941, EC 1.2.1.44). Catalysed by cinnamoyl-CoA reductase: 126583119, 126611213.
- Caffeic aldehyde <=> Caffeyl alcohol. Caffeic aldehyde + NADPH + H+ <=> Caffeyl alcohol + NADP+ (R06571, EC 1.1.1.195). Catalysed by cinnamyl-alcohol dehydrogenase: 126584608, 126585680, 126600595, 126601235, 126602146, 126605660, 126610012, 126612471, 126612472, 126623362, 126629303, 126632221.
- Caffeyl alcohol <=> Coniferyl alcohol. Caffeyl alcohol + S-Adenosyl-L-methionine <=> Coniferyl alcohol + S-Adenosyl-L-homocysteine (R06575, EC 2.1.1.68). Catalysed by caffeic acid 3-O-methyltransferase / acetylserotonin O-methyltransferase / flavone 3'-O-methyltransferase: LOC126587406, 126587408, LOC126602260, LOC126602261, LOC126602960, LOC126617782, LOC126622479, LOC126622651, LOC126624198, LOC126625233, LOC126625250, LOC126629573, LOC126629826, LOC126630014, LOC126630015, LOC126630016, LOC126630017, LOC126630193, LOC126633822, LOC126633858.
- Coniferyl alcohol <=> Coniferin. UDP-glucose + Coniferyl alcohol <=> UDP + Coniferin (R02594, EC 2.4.1.111). Catalysed by coniferyl-alcohol glucosyltransferase: 126582059, 126603914, 126604959, 126613900.
- Coniferyl alcohol <=> Guaiacyl lignin (R02596, EC 1.11.1.7). Catalysed by peroxidase: LOC126582936, LOC126583591, LOC126583934, PER64, LOC126585009, LOC126586357, LOC126587018, LOC126587118, LOC126588455, LOC126588457, LOC126588575, LOC126589505, LOC126590538, LOC126590712, LOC126590713, LOC126591493, LOC126592843, LOC126594097, LOC126594403, LOC126594918, LOC126595565, LOC126595854, LOC126596607, LOC126597098, 126597203, LOC126597564, LOC126597565, 126598733, LOC126600112, LOC126600173, 126600961, LOC126601084, LOC126601658, LOC126602541, LOC126604316, LOC126604540, LOC126604863, LOC126604902, LOC126605626, LOC126607498, LOC126607978, LOC126607979, LOC126608161, 126608540, LOC126609390, LOC126610254, LOC126610292, 126610630, LOC126611740, 126611976, LOC126614643, LOC126615449, LOC126615609, LOC126615610, LOC126616029, LOC126616030, LOC126616201, LOC126616202, LOC126616203, LOC126616204, RHS18, LOC126616425, LOC126616438, LOC126616805, LOC126617355, LOC126617787, LOC126619351, LOC126619547, 126619636, LOC126619699, LOC126620121, LOC126621733, LOC126622258, LOC126623881, LOC126624518, LOC126624630, LOC126624981, LOC126625879, LOC126626242, 126626243, LOC126627899, LOC126628249, LOC126628256, LOC126628291, LOC126630373, LOC126630434, LOC126631635, LOC126632561, LOC126632831, LOC126632996, LOC126632997, LOC126632998, LOC126632999, PRX52, LOC126634233, LOC126634279, LOC146215980; peroxiredoxin 6: PER1.
- Coniferyl alcohol <=> 5-Hydroxyconiferyl alcohol. Coniferyl alcohol + NADPH + H+ + Oxygen <=> 5-Hydroxyconiferyl alcohol + NADP+ + H2O (R06573, EC 1.14.13.-). Catalysed by ferulate-5-hydroxylase: 126584967, 126605883, 126613915.
- Caffeic aldehyde <=> Coniferyl aldehyde. Caffeic aldehyde + S-Adenosyl-L-methionine <=> Coniferyl aldehyde + S-Adenosyl-L-homocysteine (R06574, EC 2.1.1.68). Catalysed by caffeic acid 3-O-methyltransferase / acetylserotonin O-methyltransferase / flavone 3'-O-methyltransferase: LOC126587406, 126587408, LOC126602260, LOC126602261, LOC126602960, LOC126617782, LOC126622479, LOC126622651, LOC126624198, LOC126625233, LOC126625250, LOC126629573, LOC126629826, LOC126630014, LOC126630015, LOC126630016, LOC126630017, LOC126630193, LOC126633822, LOC126633858.
- Coniferyl aldehyde <=> Ferulate. Coniferyl aldehyde + H2O + NAD+ <=> Ferulate + NADH + H+ (R05700, EC 1.2.1.68). Catalysed by coniferyl-aldehyde dehydrogenase: 126594665, 126594702, 126594728, 126594743, ALDH2C4 (126601446).
- Coniferyl aldehyde <=> Ferulate. Coniferyl aldehyde + H2O + NADP+ <=> Ferulate + NADPH + H+ (R05701, EC 1.2.1.68). Catalysed by coniferyl-aldehyde dehydrogenase: 126594665, 126594702, 126594728, 126594743, ALDH2C4.
- 4-Coumaryl alcohol <=> 4-Hydroxycinnamyl alcohol 4-D-glucoside. UDP-glucose + 4-Coumaryl alcohol <=> UDP + 4-Hydroxycinnamyl alcohol 4-D-glucoside (R04005, EC 2.4.1.111). Catalysed by coniferyl-alcohol glucosyltransferase: 126582059, 126603914, 126604959, 126613900.
- 4-Coumaryl alcohol <=> p-Hydroxyphenyl lignin (R04007, EC 1.11.1.7). Catalysed by peroxidase: LOC126582936, LOC126583591, LOC126583934, PER64, LOC126585009, LOC126586357, LOC126587018, LOC126587118, LOC126588455, LOC126588457, LOC126588575, LOC126589505, LOC126590538, LOC126590712, LOC126590713, LOC126591493, LOC126592843, LOC126594097, LOC126594403, LOC126594918, LOC126595565, LOC126595854, LOC126596607, LOC126597098, 126597203, LOC126597564, LOC126597565, 126598733, LOC126600112, LOC126600173, 126600961, LOC126601084, LOC126601658, LOC126602541, LOC126604316, LOC126604540, LOC126604863, LOC126604902, LOC126605626, LOC126607498, LOC126607978, LOC126607979, LOC126608161, 126608540, LOC126609390, LOC126610254, LOC126610292, 126610630, LOC126611740, 126611976, LOC126614643, LOC126615449, LOC126615609, LOC126615610, LOC126616029, LOC126616030, LOC126616201, LOC126616202, LOC126616203, LOC126616204, RHS18, LOC126616425, LOC126616438, LOC126616805, LOC126617355, LOC126617787, LOC126619351, LOC126619547, 126619636, LOC126619699, LOC126620121, LOC126621733, LOC126622258, LOC126623881, LOC126624518, LOC126624630, LOC126624981, LOC126625879, LOC126626242, 126626243, LOC126627899, LOC126628249, LOC126628256, LOC126628291, LOC126630373, LOC126630434, LOC126631635, LOC126632561, LOC126632831, LOC126632996, LOC126632997, LOC126632998, LOC126632999, PRX52, LOC126634233, LOC126634279, LOC146215980; peroxiredoxin 6: PER1.
- 5-O-Caffeoylshikimic acid <=> Caffeate. 5-O-Caffeoylshikimic acid + H2O <=> Caffeate + Shikimate (R10701, EC 3.1.1.-). Catalysed by caffeoylshikimate esterase: 126582273, 126589273, 126607903, 126609005, 126612593, 126612595, 126612617, 126614857, 126622941, 126627997.
- Sinapoyl aldehyde <=> Sinapoyl-CoA. Sinapoyl aldehyde + CoA + NADP+ <=> Sinapoyl-CoA + NADPH + H+ (R02220, EC 1.2.1.44). Catalysed by cinnamoyl-CoA reductase: 126583119, 126611213.
- Sinapoyl aldehyde <=> Sinapate. Sinapoyl aldehyde + NAD+ + H2O <=> Sinapate + NADH + H+ (R07441, EC 1.2.1.68). Catalysed by coniferyl-aldehyde dehydrogenase: 126594665, 126594702, 126594728, 126594743, ALDH2C4.
- Sinapoyl aldehyde <=> Sinapate. Sinapoyl aldehyde + NADP+ + H2O <=> Sinapate + NADPH + H+ (R07442, EC 1.2.1.68). Catalysed by coniferyl-aldehyde dehydrogenase: 126594665, 126594702, 126594728, 126594743, ALDH2C4.
- Geranylgeranyl diphosphate <=> Phytyl diphosphate. Geranylgeranyl diphosphate + 3 H+ + 3 NADPH <=> Phytyl diphosphate + 3 NADP+ (R02063, EC 1.3.1.83). Catalysed by geranylgeranyl diphosphate/geranylgeranyl-bacteriochlorophyllide a reductase: 126591304, 126598918, 126625843.
- Geranylgeranyl diphosphate <=> all-trans-Nonaprenyl diphosphate. Geranylgeranyl diphosphate + 5 Isopentenyl diphosphate <=> all-trans-Nonaprenyl diphosphate + 5 Diphosphate (R09251, EC 2.5.1.85). Catalysed by all-trans-nonaprenyl-diphosphate synthase: 126590530, 126616763.
- Geranylgeranyl diphosphate <=> (E,E)-Geranyllinalool. Geranylgeranyl diphosphate + H2O <=> (E,E)-Geranyllinalool + Diphosphate (R10533, EC 4.2.3.144). Catalysed by geranyllinalool synthase: 126610088.
- (E,E)-Geranyllinalool <=> (E,E)-4,8,12-Trimethyltrideca-1,3,7,11-tetraene. (E,E)-Geranyllinalool + [Reduced NADPH---hemoprotein reductase] + Oxygen <=> (E,E)-4,8,12-Trimethyltrideca-1,3,7,11-tetraene + But-3-en-2-one + [Oxidized NADPH---hemoprotein reductase] + 2 H2O (R10562, EC 1.14.14.58). Catalysed by trimethyltridecatetraene/dimethylnonatriene synthase: 126585632, 126585634, 126585840, 126585841, 126622163, 126623317.
- ent-7alpha-Hydroxykaur-16-en-19-oic acid <=> 6beta,7beta-Dihydroxykaurenoic acid. ent-7alpha-Hydroxykaur-16-en-19-oic acid + [Reduced NADPH---hemoprotein reductase] + Oxygen <=> 6beta,7beta-Dihydroxykaurenoic acid + [Oxidized NADPH---hemoprotein reductase] + H2O (R06296, EC 1.14.14.107). Catalysed by ent-kaurenoic acid monooxygenase: 126609765, 126626515, 126627883.

This pathway is Biosynthesis of secondary metabolites - Malus sylvestris (European crab apple).
KEGG pathway msyl01110
